One subsystem of input (galaxyproject/tools-iuc), a genome-scale metabolic model of an organism or community that the file does not name: 7 reactions and 2 genes.
The model file names no subsystems; reactions are grouped by the subsystem or pathway that their identifiers have in BiGG, VMH, KEGG or MetaCyc, so a group may be only a fragment of its pathway.

1. citrate hydroxymutase, EC 4.2.1.3
   Citrate <-> Isocitrate  (cytosol)
   Genes: sp_P25516_ACNA_ECOLI or sp_P36683_ACNB_ECOLI

2. isocitrate hydro-lyase (cis-aconitate-forming), EC 4.2.1.3
   Isocitrate <-> H2O + cis-Aconitate  (cytosol)
   Genes: sp_P25516_ACNA_ECOLI or sp_P36683_ACNB_ECOLI

3. citrate hydro-lyase (cis-aconitate-forming), EC 4.2.1.3
   Citrate <-> H2O + cis-Aconitate  (cytosol)
   Genes: sp_P25516_ACNA_ECOLI or sp_P36683_ACNB_ECOLI

4. isocitrate hydro-lyase (cis-aconitate-forming), EC 4.2.1.3
   D-threo-Isocitric acid <-> H2O + cis-Aconitate  (cytosol)
   Genes: sp_P25516_ACNA_ECOLI or sp_P36683_ACNB_ECOLI

5. isocitrate hydro-lyase (cis-aconitate-forming), EC 4.2.1.3
   D-erythro-Isocitric acid <-> H2O + cis-Aconitate  (cytosol)
   Genes: sp_P25516_ACNA_ECOLI or sp_P36683_ACNB_ECOLI

6. citrate hydroxymutase, EC 4.2.1.3
   Citrate <-> D-threo-Isocitric acid  (cytosol)
   Genes: sp_P25516_ACNA_ECOLI or sp_P36683_ACNB_ECOLI

7. citrate hydroxymutase, EC 4.2.1.3
   Citrate <-> D-erythro-Isocitric acid  (cytosol)
   Genes: sp_P25516_ACNA_ECOLI or sp_P36683_ACNB_ECOLI

Subsystem: glyoxylate cycle